Metabolic pathways - Lytechinus pictus (painted urchin) (part 1 of 11)
KEGG pathway lpic01100
Organism: Lytechinus pictus (painted urchin) (Eukaryotes > Animals > other Deuterostomes > Echinoderms)
The steps and any description are KEGG's general ones. This genome's genes are matched to them by orthology.
Class: Pathway map

Fatty acid biosynthesis, elongation (module M00083, complete in this genome):
(1) Acetyl-[acyl-carrier protein] + Malonyl-[acyl-carrier protein] <=> Acetoacetyl-[acp]. Acetyl-[acyl-carrier protein] + Malonyl-[acyl-carrier protein] <=> Acetoacetyl-[acp] + CO2 + Acyl-carrier protein (R04355, EC 2.3.1.179, 2.3.1.85). Catalysed by fatty acid synthase, animal type: 129269475; 3-oxoacyl-[acyl-carrier-protein] synthase II: 129266449, 129266906.
(2) Acetoacetyl-[acp] <=> (3R)-3-Hydroxybutanoyl-[acyl-carrier protein]. (3R)-3-Hydroxybutanoyl-[acyl-carrier protein] + NADP+ <=> Acetoacetyl-[acp] + NADPH + H+ (R04533, EC 2.3.1.85). Catalysed by fatty acid synthase, animal type: 129269475.
(3) (3R)-3-Hydroxybutanoyl-[acyl-carrier protein] <=> But-2-enoyl-[acyl-carrier protein]. (3R)-3-Hydroxybutanoyl-[acyl-carrier protein] <=> But-2-enoyl-[acyl-carrier protein] + H2O (R04428, EC 2.3.1.85, 4.2.1.-). Catalysed by fatty acid synthase, animal type: 129269475; 3-hydroxyacyl-thioester dehydratase, animal type: 129264443.
(4) But-2-enoyl-[acyl-carrier protein] <=> Butyryl-[acp]. Butyryl-[acp] + NADP+ <=> But-2-enoyl-[acyl-carrier protein] + NADPH + H+ (R04430, EC 2.3.1.85, 1.3.1.-). Catalysed by fatty acid synthase, animal type: 129269475; mitochondrial enoyl-[acyl-carrier protein] reductase / trans-2-enoyl-CoA reductase: 129280071, 129280780.
(5) Butyryl-[acp] + Malonyl-[acyl-carrier protein] <=> 3-Oxohexanoyl-[acp]. Butyryl-[acp] + Malonyl-[acyl-carrier protein] <=> 3-Oxohexanoyl-[acp] + CO2 + Acyl-carrier protein (R04952, EC 2.3.1.179, 2.3.1.85). Catalysed by fatty acid synthase, animal type: 129269475; 3-oxoacyl-[acyl-carrier-protein] synthase II: 129266449, 129266906.
(6) 3-Oxohexanoyl-[acp] <=> (3R)-3-Hydroxyhexanoyl-[acyl-carrier protein]. (3R)-3-Hydroxyhexanoyl-[acyl-carrier protein] + NADP+ <=> 3-Oxohexanoyl-[acp] + NADPH + H+ (R04953, EC 2.3.1.85). Catalysed by fatty acid synthase, animal type: 129269475.
(7) (3R)-3-Hydroxyhexanoyl-[acyl-carrier protein] <=> trans-Hex-2-enoyl-[acp]. (3R)-3-Hydroxyhexanoyl-[acyl-carrier protein] <=> trans-Hex-2-enoyl-[acp] + H2O (R04954, EC 2.3.1.85, 4.2.1.-). Catalysed by fatty acid synthase, animal type: 129269475; 3-hydroxyacyl-thioester dehydratase, animal type: 129264443.
(8) trans-Hex-2-enoyl-[acp] <=> Hexanoyl-[acp]. Hexanoyl-[acp] + NADP+ <=> trans-Hex-2-enoyl-[acp] + NADPH + H+ (R04956, EC 2.3.1.85, 1.3.1.-). Catalysed by fatty acid synthase, animal type: 129269475; mitochondrial enoyl-[acyl-carrier protein] reductase / trans-2-enoyl-CoA reductase: 129280071, 129280780.
(9) Hexanoyl-[acp] + Malonyl-[acyl-carrier protein] <=> 3-Oxooctanoyl-[acp]. Hexanoyl-[acp] + Malonyl-[acyl-carrier protein] <=> 3-Oxooctanoyl-[acp] + CO2 + Acyl-carrier protein (R04957, EC 2.3.1.179, 2.3.1.85). Catalysed by fatty acid synthase, animal type: 129269475; 3-oxoacyl-[acyl-carrier-protein] synthase II: 129266449, 129266906.
(10) 3-Oxooctanoyl-[acp] <=> (3R)-3-Hydroxyoctanoyl-[acyl-carrier protein]. (3R)-3-Hydroxyoctanoyl-[acyl-carrier protein] + NADP+ <=> 3-Oxooctanoyl-[acp] + NADPH + H+ (R04536, EC 2.3.1.85). Catalysed by fatty acid synthase, animal type: 129269475.
(11) (3R)-3-Hydroxyoctanoyl-[acyl-carrier protein] <=> trans-Oct-2-enoyl-[acp]. (3R)-3-Hydroxyoctanoyl-[acyl-carrier protein] <=> trans-Oct-2-enoyl-[acp] + H2O (R04537, EC 2.3.1.85, 4.2.1.-). Catalysed by fatty acid synthase, animal type: 129269475; 3-hydroxyacyl-thioester dehydratase, animal type: 129264443.
(12) trans-Oct-2-enoyl-[acp] <=> Octanoyl-[acp]. Octanoyl-[acp] + NADP+ <=> trans-Oct-2-enoyl-[acp] + NADPH + H+ (R04959, EC 2.3.1.85, 1.3.1.-). Catalysed by fatty acid synthase, animal type: 129269475; mitochondrial enoyl-[acyl-carrier protein] reductase / trans-2-enoyl-CoA reductase: 129280071, 129280780.
(13) Octanoyl-[acp] + Malonyl-[acyl-carrier protein] <=> 3-Oxodecanoyl-[acp]. Octanoyl-[acp] + Malonyl-[acyl-carrier protein] <=> 3-Oxodecanoyl-[acp] + CO2 + Acyl-carrier protein (R04960, EC 2.3.1.179, 2.3.1.85). Catalysed by fatty acid synthase, animal type: 129269475; 3-oxoacyl-[acyl-carrier-protein] synthase II: 129266449, 129266906.
(14) 3-Oxodecanoyl-[acp] <=> (3R)-3-Hydroxydecanoyl-[acyl-carrier protein]. (3R)-3-Hydroxydecanoyl-[acyl-carrier protein] + NADP+ <=> 3-Oxodecanoyl-[acp] + NADPH (R04534, EC 2.3.1.85). Catalysed by fatty acid synthase, animal type: 129269475.
(15) (3R)-3-Hydroxydecanoyl-[acyl-carrier protein] <=> trans-Dec-2-enoyl-[acp]. (3R)-3-Hydroxydecanoyl-[acyl-carrier protein] <=> trans-Dec-2-enoyl-[acp] + H2O (R04535, EC 2.3.1.85, 4.2.1.-). Catalysed by fatty acid synthase, animal type: 129269475; 3-hydroxyacyl-thioester dehydratase, animal type: 129264443.
(16) trans-Dec-2-enoyl-[acp] <=> Decanoyl-[acp]. Decanoyl-[acp] + NADP+ <=> trans-Dec-2-enoyl-[acp] + NADPH + H+ (R04962, EC 2.3.1.85, 1.3.1.-). Catalysed by fatty acid synthase, animal type: 129269475; mitochondrial enoyl-[acyl-carrier protein] reductase / trans-2-enoyl-CoA reductase: 129280071, 129280780.
(17) Decanoyl-[acp] + Malonyl-[acyl-carrier protein] <=> 3-Oxododecanoyl-[acp]. Decanoyl-[acp] + Malonyl-[acyl-carrier protein] <=> 3-Oxododecanoyl-[acp] + CO2 + Acyl-carrier protein (R04963, EC 2.3.1.179, 2.3.1.85). Catalysed by fatty acid synthase, animal type: 129269475; 3-oxoacyl-[acyl-carrier-protein] synthase II: 129266449, 129266906.
(18) 3-Oxododecanoyl-[acp] <=> (3R)-3-Hydroxydodecanoyl-[acyl-carrier protein]. (3R)-3-Hydroxydodecanoyl-[acyl-carrier protein] + NADP+ <=> 3-Oxododecanoyl-[acp] + NADPH + H+ (R04964, EC 2.3.1.85). Catalysed by fatty acid synthase, animal type: 129269475.
(19) (3R)-3-Hydroxydodecanoyl-[acyl-carrier protein] <=> trans-Dodec-2-enoyl-[acp]. (3R)-3-Hydroxydodecanoyl-[acyl-carrier protein] <=> trans-Dodec-2-enoyl-[acp] + H2O (R04965, EC 2.3.1.85, 4.2.1.-). Catalysed by fatty acid synthase, animal type: 129269475; 3-hydroxyacyl-thioester dehydratase, animal type: 129264443.
(20) trans-Dodec-2-enoyl-[acp] <=> Dodecanoyl-[acyl-carrier protein]. Dodecanoyl-[acyl-carrier protein] + NADP+ <=> trans-Dodec-2-enoyl-[acp] + NADPH + H+ (R04725, EC 2.3.1.85, 1.3.1.-). Catalysed by fatty acid synthase, animal type: 129269475; mitochondrial enoyl-[acyl-carrier protein] reductase / trans-2-enoyl-CoA reductase: 129280071, 129280780.
(21) Dodecanoyl-[acyl-carrier protein] + Malonyl-[acyl-carrier protein] <=> 3-Oxotetradecanoyl-[acp]. Dodecanoyl-[acyl-carrier protein] + Malonyl-[acyl-carrier protein] <=> 3-Oxotetradecanoyl-[acp] + CO2 + Acyl-carrier protein (R04726, EC 2.3.1.179, 2.3.1.85). Catalysed by fatty acid synthase, animal type: 129269475; 3-oxoacyl-[acyl-carrier-protein] synthase II: 129266449, 129266906.
(22) 3-Oxotetradecanoyl-[acp] <=> (3R)-3-Hydroxytetradecanoyl-[acyl-carrier protein]. (3R)-3-Hydroxytetradecanoyl-[acyl-carrier protein] + NADP+ <=> 3-Oxotetradecanoyl-[acp] + NADPH + H+ (R04566, EC 2.3.1.85). Catalysed by fatty acid synthase, animal type: 129269475.
(23) (3R)-3-Hydroxytetradecanoyl-[acyl-carrier protein] <=> trans-Tetradec-2-enoyl-[acp]. (3R)-3-Hydroxytetradecanoyl-[acyl-carrier protein] <=> trans-Tetradec-2-enoyl-[acp] + H2O (R04568, EC 2.3.1.85, 4.2.1.-). Catalysed by fatty acid synthase, animal type: 129269475; 3-hydroxyacyl-thioester dehydratase, animal type: 129264443.
(24) trans-Tetradec-2-enoyl-[acp] <=> Tetradecanoyl-[acp]. Tetradecanoyl-[acp] + NADP+ <=> trans-Tetradec-2-enoyl-[acp] + NADPH + H+ (R04967, EC 2.3.1.85, 1.3.1.-). Catalysed by fatty acid synthase, animal type: 129269475; mitochondrial enoyl-[acyl-carrier protein] reductase / trans-2-enoyl-CoA reductase: 129280071, 129280780.
(25) Tetradecanoyl-[acp] + Malonyl-[acyl-carrier protein] <=> 3-Oxohexadecanoyl-[acp]. Tetradecanoyl-[acp] + Malonyl-[acyl-carrier protein] <=> 3-Oxohexadecanoyl-[acp] + CO2 + Acyl-carrier protein (R04968, EC 2.3.1.179, 2.3.1.85). Catalysed by fatty acid synthase, animal type: 129269475; 3-oxoacyl-[acyl-carrier-protein] synthase II: 129266449, 129266906.
(26) 3-Oxohexadecanoyl-[acp] <=> (3R)-3-Hydroxypalmitoyl-[acyl-carrier protein]. (3R)-3-Hydroxypalmitoyl-[acyl-carrier protein] + NADP+ <=> 3-Oxohexadecanoyl-[acp] + NADPH + H+ (R04543, EC 2.3.1.85). Catalysed by fatty acid synthase, animal type: 129269475.
(27) (3R)-3-Hydroxypalmitoyl-[acyl-carrier protein] <=> trans-Hexadec-2-enoyl-[acp]. (3R)-3-Hydroxypalmitoyl-[acyl-carrier protein] <=> trans-Hexadec-2-enoyl-[acp] + H2O (R04544, EC 2.3.1.85, 4.2.1.-). Catalysed by fatty acid synthase, animal type: 129269475; 3-hydroxyacyl-thioester dehydratase, animal type: 129264443.
(28) trans-Hexadec-2-enoyl-[acp] <=> Hexadecanoyl-[acp]. Hexadecanoyl-[acp] + NADP+ <=> trans-Hexadec-2-enoyl-[acp] + NADPH + H+ (R04970, EC 2.3.1.85, 1.3.1.-). Catalysed by fatty acid synthase, animal type: 129269475; mitochondrial enoyl-[acyl-carrier protein] reductase / trans-2-enoyl-CoA reductase: 129280071, 129280780.

beta-Oxidation (module M00087, complete in this genome):
(1) Palmitoyl-CoA <=> trans-Hexadec-2-enoyl-CoA. Palmitoyl-CoA + FAD <=> trans-Hexadec-2-enoyl-CoA + FADH2 (R01279, EC 1.3.3.6, 1.3.8.7, 1.3.8.8, 1.3.8.9). Catalysed by acyl-CoA oxidase: 129253677, 129253998, 129255014, 129255402; acyl-CoA dehydrogenase: 129277433; long-chain-acyl-CoA dehydrogenase: 129255524, 129256978, 129256979; very long chain acyl-CoA dehydrogenase: 129279127.
(2) trans-Hexadec-2-enoyl-CoA <=> (S)-3-Hydroxyhexadecanoyl-CoA. (S)-3-Hydroxyhexadecanoyl-CoA <=> trans-Hexadec-2-enoyl-CoA + H2O (R04738, EC 4.2.1.17). Catalysed by enoyl-CoA hydratase: 129269119; enoyl-CoA hydratase / 3-hydroxyacyl-CoA dehydrogenase / 3,2-trans-enoyl-CoA isomerase: 129274156; enoyl-CoA hydratase / long-chain 3-hydroxyacyl-CoA dehydrogenase: 129280613.
(3) (S)-3-Hydroxyhexadecanoyl-CoA <=> 3-Oxopalmitoyl-CoA. (S)-3-Hydroxyhexadecanoyl-CoA + NAD+ <=> 3-Oxopalmitoyl-CoA + NADH + H+ (R04737, EC 1.1.1.211, 1.1.1.35). Catalysed by enoyl-CoA hydratase / 3-hydroxyacyl-CoA dehydrogenase / 3,2-trans-enoyl-CoA isomerase: 129274156; enoyl-CoA hydratase / long-chain 3-hydroxyacyl-CoA dehydrogenase: 129280613.
(4) 3-Oxopalmitoyl-CoA <=> Tetradecanoyl-CoA + Acetyl-CoA. Tetradecanoyl-CoA + Acetyl-CoA <=> CoA + 3-Oxopalmitoyl-CoA (R03991, EC 2.3.1.16). Catalysed by acetyl-CoA acyltransferase 2: 129263525, 129263892; acetyl-CoA acyltransferase: 129280098; acetyl-CoA acyltransferase 1: 129275195.
(5) Tetradecanoyl-CoA <=> trans-Tetradec-2-enoyl-CoA. Tetradecanoyl-CoA + FAD <=> trans-Tetradec-2-enoyl-CoA + FADH2 (R03990, EC 1.3.3.6, 1.3.8.7, 1.3.8.8, 1.3.8.9). Catalysed by acyl-CoA oxidase: 129253677, 129253998, 129255014, 129255402; acyl-CoA dehydrogenase: 129277433; long-chain-acyl-CoA dehydrogenase: 129255524, 129256978, 129256979; very long chain acyl-CoA dehydrogenase: 129279127.
(6) trans-Tetradec-2-enoyl-CoA <=> (S)-3-Hydroxytetradecanoyl-CoA. (S)-3-Hydroxytetradecanoyl-CoA <=> trans-Tetradec-2-enoyl-CoA + H2O (R04740, EC 4.2.1.17). Catalysed by enoyl-CoA hydratase: 129269119; enoyl-CoA hydratase / 3-hydroxyacyl-CoA dehydrogenase / 3,2-trans-enoyl-CoA isomerase: 129274156; enoyl-CoA hydratase / long-chain 3-hydroxyacyl-CoA dehydrogenase: 129280613.
(7) (S)-3-Hydroxytetradecanoyl-CoA <=> 3-Oxotetradecanoyl-CoA. (S)-3-Hydroxytetradecanoyl-CoA + NAD+ <=> 3-Oxotetradecanoyl-CoA + NADH (R04739, EC 1.1.1.211, 1.1.1.35). Catalysed by enoyl-CoA hydratase / 3-hydroxyacyl-CoA dehydrogenase / 3,2-trans-enoyl-CoA isomerase: 129274156; enoyl-CoA hydratase / long-chain 3-hydroxyacyl-CoA dehydrogenase: 129280613.
(8) 3-Oxotetradecanoyl-CoA <=> Lauroyl-CoA + Acetyl-CoA. Lauroyl-CoA + Acetyl-CoA <=> CoA + 3-Oxotetradecanoyl-CoA (R03858, EC 2.3.1.16). Catalysed by acetyl-CoA acyltransferase 2: 129263525, 129263892; acetyl-CoA acyltransferase: 129280098; acetyl-CoA acyltransferase 1: 129275195.
(9) Lauroyl-CoA <=> 2-trans-Dodecenoyl-CoA. Lauroyl-CoA + FAD <=> 2-trans-Dodecenoyl-CoA + FADH2 (R03857, EC 1.3.3.6, 1.3.8.7, 1.3.8.8). Catalysed by acyl-CoA oxidase: 129253677, 129253998, 129255014, 129255402; acyl-CoA dehydrogenase: 129277433; long-chain-acyl-CoA dehydrogenase: 129255524, 129256978, 129256979.
(10) 2-trans-Dodecenoyl-CoA <=> (S)-3-Hydroxydodecanoyl-CoA. (S)-3-Hydroxydodecanoyl-CoA <=> 2-trans-Dodecenoyl-CoA + H2O (R04170, EC 4.2.1.17). Catalysed by enoyl-CoA hydratase: 129269119; enoyl-CoA hydratase / 3-hydroxyacyl-CoA dehydrogenase / 3,2-trans-enoyl-CoA isomerase: 129274156; enoyl-CoA hydratase / long-chain 3-hydroxyacyl-CoA dehydrogenase: 129280613.
(11) (S)-3-Hydroxydodecanoyl-CoA <=> 3-Oxododecanoyl-CoA. (S)-3-Hydroxydodecanoyl-CoA + NAD+ <=> 3-Oxododecanoyl-CoA + NADH + H+ (R04741, EC 1.1.1.211, 1.1.1.35). Catalysed by enoyl-CoA hydratase / 3-hydroxyacyl-CoA dehydrogenase / 3,2-trans-enoyl-CoA isomerase: 129274156; enoyl-CoA hydratase / long-chain 3-hydroxyacyl-CoA dehydrogenase: 129280613.
(12) 3-Oxododecanoyl-CoA <=> Decanoyl-CoA + Acetyl-CoA. Decanoyl-CoA + Acetyl-CoA <=> CoA + 3-Oxododecanoyl-CoA (R04742, EC 2.3.1.16). Catalysed by acetyl-CoA acyltransferase 2: 129263525, 129263892; acetyl-CoA acyltransferase: 129280098; acetyl-CoA acyltransferase 1: 129275195.
(13) Decanoyl-CoA <=> trans-Dec-2-enoyl-CoA. Decanoyl-CoA + FAD <=> trans-Dec-2-enoyl-CoA + FADH2 (R04754, EC 1.3.3.6, 1.3.8.7, 1.3.8.8). Catalysed by acyl-CoA oxidase: 129253677, 129253998, 129255014, 129255402; acyl-CoA dehydrogenase: 129277433; long-chain-acyl-CoA dehydrogenase: 129255524, 129256978, 129256979.
(14) trans-Dec-2-enoyl-CoA <=> (S)-Hydroxydecanoyl-CoA. (S)-Hydroxydecanoyl-CoA <=> trans-Dec-2-enoyl-CoA + H2O (R04744, EC 4.2.1.17). Catalysed by enoyl-CoA hydratase: 129269119; enoyl-CoA hydratase / 3-hydroxyacyl-CoA dehydrogenase / 3,2-trans-enoyl-CoA isomerase: 129274156; enoyl-CoA hydratase / long-chain 3-hydroxyacyl-CoA dehydrogenase: 129280613.
(15) (S)-Hydroxydecanoyl-CoA <=> 3-Oxodecanoyl-CoA. (S)-Hydroxydecanoyl-CoA + NAD+ <=> 3-Oxodecanoyl-CoA + NADH + H+ (R04743, EC 1.1.1.211, 1.1.1.35). Catalysed by enoyl-CoA hydratase / 3-hydroxyacyl-CoA dehydrogenase / 3,2-trans-enoyl-CoA isomerase: 129274156; enoyl-CoA hydratase / long-chain 3-hydroxyacyl-CoA dehydrogenase: 129280613.
(16) 3-Oxodecanoyl-CoA <=> Octanoyl-CoA + Acetyl-CoA. Octanoyl-CoA + Acetyl-CoA <=> CoA + 3-Oxodecanoyl-CoA (R03778, EC 2.3.1.16). Catalysed by acetyl-CoA acyltransferase 2: 129263525, 129263892; acetyl-CoA acyltransferase: 129280098; acetyl-CoA acyltransferase 1: 129275195.
(17) Octanoyl-CoA <=> trans-Oct-2-enoyl-CoA. Octanoyl-CoA + FAD <=> trans-Oct-2-enoyl-CoA + FADH2 (R03777, EC 1.3.3.6, 1.3.8.7, 1.3.8.8). Catalysed by acyl-CoA oxidase: 129253677, 129253998, 129255014, 129255402; acyl-CoA dehydrogenase: 129277433; long-chain-acyl-CoA dehydrogenase: 129255524, 129256978, 129256979.
(18) trans-Oct-2-enoyl-CoA <=> (S)-3-Hydroxyoctanoyl-CoA. (S)-3-Hydroxyoctanoyl-CoA <=> trans-Oct-2-enoyl-CoA + H2O (R04746, EC 4.2.1.17). Catalysed by enoyl-CoA hydratase: 129269119; enoyl-CoA hydratase / 3-hydroxyacyl-CoA dehydrogenase / 3,2-trans-enoyl-CoA isomerase: 129274156; enoyl-CoA hydratase / long-chain 3-hydroxyacyl-CoA dehydrogenase: 129280613.
(19) (S)-3-Hydroxyoctanoyl-CoA <=> 3-Oxooctanoyl-CoA. (S)-3-Hydroxyoctanoyl-CoA + NAD+ <=> 3-Oxooctanoyl-CoA + NADH + H+ (R04745, EC 1.1.1.211, 1.1.1.35). Catalysed by enoyl-CoA hydratase / 3-hydroxyacyl-CoA dehydrogenase / 3,2-trans-enoyl-CoA isomerase: 129274156; enoyl-CoA hydratase / long-chain 3-hydroxyacyl-CoA dehydrogenase: 129280613.
(20) 3-Oxooctanoyl-CoA <=> Hexanoyl-CoA + Acetyl-CoA. Hexanoyl-CoA + Acetyl-CoA <=> CoA + 3-Oxooctanoyl-CoA (R04747, EC 2.3.1.16). Catalysed by acetyl-CoA acyltransferase 2: 129263525, 129263892; acetyl-CoA acyltransferase: 129280098; acetyl-CoA acyltransferase 1: 129275195.
(21) Hexanoyl-CoA <=> trans-Hex-2-enoyl-CoA. Hexanoyl-CoA + FAD <=> trans-Hex-2-enoyl-CoA + FADH2 (R04751, EC 1.3.3.6, 1.3.8.1, 1.3.8.5, 1.3.8.7, 1.3.8.8). Catalysed by acyl-CoA oxidase: 129253677, 129253998, 129255014, 129255402; butyryl-CoA dehydrogenase: 129254436, 129254437; acyl-CoA dehydrogenase: 129277433; long-chain-acyl-CoA dehydrogenase: 129255524, 129256978, 129256979; short-chain 2-methylacyl-CoA dehydrogenase: 129273378.
(22) trans-Hex-2-enoyl-CoA <=> (S)-Hydroxyhexanoyl-CoA. (S)-Hydroxyhexanoyl-CoA <=> trans-Hex-2-enoyl-CoA + H2O (R04749, EC 4.2.1.17). Catalysed by enoyl-CoA hydratase: 129269119; enoyl-CoA hydratase / 3-hydroxyacyl-CoA dehydrogenase / 3,2-trans-enoyl-CoA isomerase: 129274156; enoyl-CoA hydratase / long-chain 3-hydroxyacyl-CoA dehydrogenase: 129280613.
(23) (S)-Hydroxyhexanoyl-CoA <=> 3-Oxohexanoyl-CoA. (S)-Hydroxyhexanoyl-CoA + NAD+ <=> 3-Oxohexanoyl-CoA + NADH + H+ (R04748, EC 1.1.1.211, 1.1.1.35). Catalysed by enoyl-CoA hydratase / 3-hydroxyacyl-CoA dehydrogenase / 3,2-trans-enoyl-CoA isomerase: 129274156; enoyl-CoA hydratase / long-chain 3-hydroxyacyl-CoA dehydrogenase: 129280613.
(24) 3-Oxohexanoyl-CoA <=> Butanoyl-CoA + Acetyl-CoA. Acetyl-CoA + Butanoyl-CoA <=> CoA + 3-Oxohexanoyl-CoA (R01177, EC 2.3.1.16, 2.3.1.9). Catalysed by acetyl-CoA C-acetyltransferase: 129258735, 129259177; acetyl-CoA acyltransferase 2: 129263525, 129263892; acetyl-CoA acyltransferase: 129280098; acetyl-CoA acyltransferase 1: 129275195.
(25) Butanoyl-CoA <=> Crotonoyl-CoA. Butanoyl-CoA + FAD <=> FADH2 + Crotonoyl-CoA (R01175, EC 1.3.3.6, 1.3.8.1, 1.3.8.7). Catalysed by acyl-CoA oxidase: 129253677, 129253998, 129255014, 129255402; butyryl-CoA dehydrogenase: 129254436, 129254437; acyl-CoA dehydrogenase: 129277433; short-chain 2-methylacyl-CoA dehydrogenase: 129273378.
(26) Crotonoyl-CoA <=> (S)-3-Hydroxybutanoyl-CoA. (S)-3-Hydroxybutanoyl-CoA <=> Crotonoyl-CoA + H2O (R03026, EC 4.2.1.17). Catalysed by enoyl-CoA hydratase: 129269119; enoyl-CoA hydratase / 3-hydroxyacyl-CoA dehydrogenase / 3,2-trans-enoyl-CoA isomerase: 129274156; enoyl-CoA hydratase / long-chain 3-hydroxyacyl-CoA dehydrogenase: 129280613.
(27) (S)-3-Hydroxybutanoyl-CoA <=> Acetoacetyl-CoA. (S)-3-Hydroxybutanoyl-CoA + NAD+ <=> Acetoacetyl-CoA + NADH + H+ (R01975, EC 1.1.1.35). Catalysed by enoyl-CoA hydratase / 3-hydroxyacyl-CoA dehydrogenase / 3,2-trans-enoyl-CoA isomerase: 129274156.
(28) Acetoacetyl-CoA <=> Acetyl-CoA. 2 Acetyl-CoA <=> CoA + Acetoacetyl-CoA (R00238, EC 2.3.1.16, 2.3.1.9). Catalysed by acetyl-CoA C-acetyltransferase: 129258735, 129259177; acetyl-CoA acyltransferase 2: 129263525, 129263892; acetyl-CoA acyltransferase: 129280098; acetyl-CoA acyltransferase 1: 129275195.

Fatty acid elongation in mitochondria (module M00085, complete in this genome):
(1) Acyl-CoA + Acetyl-CoA => 3-Oxoacyl-CoA. Acyl-CoA + Acetyl-CoA <=> CoA + 3-Oxoacyl-CoA (R00391, EC 2.3.1.16). Catalysed by acetyl-CoA acyltransferase 2: 129263525, 129263892; acetyl-CoA acyltransferase: 129280098.
(2) 3-Oxoacyl-CoA => (3S)-3-Hydroxyacyl-CoA. (3S)-3-Hydroxyacyl-CoA + NAD+ <=> 3-Oxoacyl-CoA + NADH + H+ (R01778, EC 1.1.1.211). Catalysed by enoyl-CoA hydratase / long-chain 3-hydroxyacyl-CoA dehydrogenase: 129280613.
(3) (3S)-3-Hydroxyacyl-CoA => trans-2,3-Dehydroacyl-CoA. (3S)-3-Hydroxyacyl-CoA <=> trans-2,3-Dehydroacyl-CoA + H2O (R02685, EC 4.2.1.17). Catalysed by enoyl-CoA hydratase: 129269119; enoyl-CoA hydratase / long-chain 3-hydroxyacyl-CoA dehydrogenase: 129280613.
(4) trans-2,3-Dehydroacyl-CoA => Acyl-CoA. Acyl-CoA + NADP+ <=> trans-2,3-Dehydroacyl-CoA + NADPH + H+ (R07162, EC 1.3.1.38). Catalysed by mitochondrial enoyl-[acyl-carrier protein] reductase / trans-2-enoyl-CoA reductase: 129280071, 129280780.
(5) From the substrate of step 1: Butanoyl-CoA + Acetyl-CoA <=> 3-Oxohexanoyl-CoA. Reaction R01177 (129258735, 129259177, 129263525, 129263892, 129280098, 129275195), as in step 24 of module M00087.
(6) 3-Oxohexanoyl-CoA <=> (S)-Hydroxyhexanoyl-CoA. Reaction R04748 (129274156, 129280613), as in step 23 of module M00087.
(7) (S)-Hydroxyhexanoyl-CoA <=> trans-Hex-2-enoyl-CoA. Reaction R04749 (129269119, 129274156, 129280613), as in step 22 of module M00087.
(8) trans-Hex-2-enoyl-CoA <=> Hexanoyl-CoA. trans-Hex-2-enoyl-CoA + NADPH + H+ <=> Hexanoyl-CoA + NADP+ (R06985, EC 1.3.1.38). Catalysed by mitochondrial enoyl-[acyl-carrier protein] reductase / trans-2-enoyl-CoA reductase: 129280071, 129280780.
(9) Hexanoyl-CoA + Acetyl-CoA <=> 3-Oxooctanoyl-CoA. Reaction R04747 (129263525, 129263892, 129280098, 129275195), as in step 20 of module M00087.
(10) 3-Oxooctanoyl-CoA <=> (S)-3-Hydroxyoctanoyl-CoA. Reaction R04745 (129274156, 129280613), as in step 19 of module M00087.
(11) (S)-3-Hydroxyoctanoyl-CoA <=> trans-Oct-2-enoyl-CoA. Reaction R04746 (129269119, 129274156, 129280613), as in step 18 of module M00087.
(12) trans-Oct-2-enoyl-CoA <=> Octanoyl-CoA. Octanoyl-CoA + NADP+ <=> trans-Oct-2-enoyl-CoA + NADPH + H+ (R03776, EC 1.3.1.38). Catalysed by mitochondrial enoyl-[acyl-carrier protein] reductase / trans-2-enoyl-CoA reductase: 129280071, 129280780.
(13) Octanoyl-CoA + Acetyl-CoA <=> 3-Oxodecanoyl-CoA. Reaction R03778 (129263525, 129263892, 129280098, 129275195), as in step 16 of module M00087.
(14) 3-Oxodecanoyl-CoA <=> (S)-Hydroxydecanoyl-CoA. Reaction R04743 (129274156, 129280613), as in step 15 of module M00087.
(15) (S)-Hydroxydecanoyl-CoA <=> trans-Dec-2-enoyl-CoA. Reaction R04744 (129269119, 129274156, 129280613), as in step 14 of module M00087.
(16) trans-Dec-2-enoyl-CoA <=> Decanoyl-CoA. Decanoyl-CoA + NADP+ <=> trans-Dec-2-enoyl-CoA + NADPH + H+ (R04753, EC 1.3.1.38). Catalysed by mitochondrial enoyl-[acyl-carrier protein] reductase / trans-2-enoyl-CoA reductase: 129280071, 129280780.
(17) Decanoyl-CoA + Acetyl-CoA <=> 3-Oxododecanoyl-CoA. Reaction R04742 (129263525, 129263892, 129280098, 129275195), as in step 12 of module M00087.
(18) 3-Oxododecanoyl-CoA <=> (S)-3-Hydroxydodecanoyl-CoA. Reaction R04741 (129274156, 129280613), as in step 11 of module M00087.
(19) (S)-3-Hydroxydodecanoyl-CoA <=> 2-trans-Dodecenoyl-CoA. Reaction R04170 (129269119, 129274156, 129280613), as in step 10 of module M00087.
(20) 2-trans-Dodecenoyl-CoA <=> Lauroyl-CoA. Lauroyl-CoA + NADP+ <=> 2-trans-Dodecenoyl-CoA + NADPH + H+ (R03856, EC 1.3.1.38). Catalysed by mitochondrial enoyl-[acyl-carrier protein] reductase / trans-2-enoyl-CoA reductase: 129280071, 129280780.
(21) Lauroyl-CoA + Acetyl-CoA <=> 3-Oxotetradecanoyl-CoA. Reaction R03858 (129263525, 129263892, 129280098, 129275195), as in step 8 of module M00087.
(22) 3-Oxotetradecanoyl-CoA <=> (S)-3-Hydroxytetradecanoyl-CoA. Reaction R04739 (129274156, 129280613), as in step 7 of module M00087.
(23) (S)-3-Hydroxytetradecanoyl-CoA <=> trans-Tetradec-2-enoyl-CoA. Reaction R04740 (129269119, 129274156, 129280613), as in step 6 of module M00087.
(24) trans-Tetradec-2-enoyl-CoA <=> Tetradecanoyl-CoA. Tetradecanoyl-CoA + NADP+ <=> trans-Tetradec-2-enoyl-CoA + NADPH + H+ (R03989, EC 1.3.1.38). Catalysed by mitochondrial enoyl-[acyl-carrier protein] reductase / trans-2-enoyl-CoA reductase: 129280071, 129280780.
(25) Tetradecanoyl-CoA + Acetyl-CoA <=> 3-Oxopalmitoyl-CoA. Reaction R03991 (129263525, 129263892, 129280098, 129275195), as in step 4 of module M00087.
(26) 3-Oxopalmitoyl-CoA <=> (S)-3-Hydroxyhexadecanoyl-CoA. Reaction R04737 (129274156, 129280613), as in step 3 of module M00087.
(27) (S)-3-Hydroxyhexadecanoyl-CoA <=> trans-Hexadec-2-enoyl-CoA. Reaction R04738 (129269119, 129274156, 129280613), as in step 2 of module M00087.
(28) trans-Hexadec-2-enoyl-CoA <=> Palmitoyl-CoA. Palmitoyl-CoA + NADP+ <=> trans-Hexadec-2-enoyl-CoA + NADPH + H+ (R01278, EC 1.3.1.38). Catalysed by mitochondrial enoyl-[acyl-carrier protein] reductase / trans-2-enoyl-CoA reductase: 129280071, 129280780.

Cholesterol biosynthesis, FPP => cholesterol (module M00101, complete in this genome):
(1) trans,trans-Farnesyl diphosphate <=> Presqualene diphosphate. 2 trans,trans-Farnesyl diphosphate <=> Diphosphate + Presqualene diphosphate (R00702, EC 2.5.1.21). Catalysed by farnesyl-diphosphate farnesyltransferase: 129256266, 129256364.
(2) Presqualene diphosphate <=> Squalene. Presqualene diphosphate + NADPH + H+ <=> Diphosphate + Squalene + NADP+ (R02872, EC 2.5.1.21). Catalysed by farnesyl-diphosphate farnesyltransferase: 129256266, 129256364.
(3) Squalene <=> (S)-2,3-Epoxysqualene. Squalene + Oxygen + [Reduced NADPH---hemoprotein reductase] <=> (S)-2,3-Epoxysqualene + [Oxidized NADPH---hemoprotein reductase] + H2O (R02874, EC 1.14.14.17). Catalysed by squalene monooxygenase: 129279885, 129280359, 129280485.
(4) (S)-2,3-Epoxysqualene <=> Lanosterol (R03199, EC 5.4.99.7). Catalysed by lanosterol synthase: 129273968.
(5) Lanosterol <=> 4,4-Dimethyl-5alpha-cholesta-8,14,24-trien-3beta-ol. Lanosterol + 3 [Reduced NADPH---hemoprotein reductase] + 3 Oxygen <=> 4,4-Dimethyl-5alpha-cholesta-8,14,24-trien-3beta-ol + Formate + 3 [Oxidized NADPH---hemoprotein reductase] + 4 H2O (R05640, EC 1.14.14.154). Catalysed by sterol 14alpha-demethylase: 129258956.
(6) 4,4-Dimethyl-5alpha-cholesta-8,14,24-trien-3beta-ol <=> 14-Demethyllanosterol. 14-Demethyllanosterol + NADP+ <=> 4,4-Dimethyl-5alpha-cholesta-8,14,24-trien-3beta-ol + NADPH + H+ (R05639, EC 1.3.1.70). Catalysed by Delta14-sterol reductase (lamin-B receptor): 129265148.
(7) 14-Demethyllanosterol <=> 4alpha-Methylzymosterol-4-carboxylate. 14-Demethyllanosterol + 6 Ferrocytochrome b5 + 3 Oxygen + 6 H+ <=> 4alpha-Methylzymosterol-4-carboxylate + 6 Ferricytochrome b5 + 4 H2O (R07509, EC 1.14.18.9). Catalysed by methylsterol monooxygenase: 129257506, 129274473, 129274474, 129274664.
(8) 4alpha-Methylzymosterol-4-carboxylate <=> 3-Keto-4-methylzymosterol. 4alpha-Methylzymosterol-4-carboxylate + NADP+ <=> 3-Keto-4-methylzymosterol + NADPH + H+ + CO2 (R07494, EC 1.1.1.170). Catalysed by sterol-4alpha-carboxylate 3-dehydrogenase (decarboxylating): 129262038.
(9) 3-Keto-4-methylzymosterol <=> 4alpha-Methylzymosterol. 3-Keto-4-methylzymosterol + NADPH + H+ <=> 4alpha-Methylzymosterol + NADP+ (R07495, EC 1.1.1.270). Catalysed by 17beta-estradiol 17-dehydrogenase / 3beta-hydroxysteroid 3-dehydrogenase: 129277634.
(10) 4alpha-Methylzymosterol <=> 4alpha-Carboxy-5alpha-cholesta-8,24-dien-3beta-ol. 4alpha-Methylzymosterol + 6 Ferrocytochrome b5 + 3 Oxygen + 6 H+ <=> 4alpha-Carboxy-5alpha-cholesta-8,24-dien-3beta-ol + 6 Ferricytochrome b5 + 4 H2O (R12403, EC 1.14.18.9). Catalysed by methylsterol monooxygenase: 129257506, 129274473, 129274474, 129274664.
(11) 4alpha-Carboxy-5alpha-cholesta-8,24-dien-3beta-ol <=> Zymosterone. 4alpha-Carboxy-5alpha-cholesta-8,24-dien-3beta-ol + NADP+ <=> Zymosterone + NADPH + H+ + CO2 (R12404, EC 1.1.1.170). Catalysed by sterol-4alpha-carboxylate 3-dehydrogenase (decarboxylating): 129262038.
(12) Zymosterone <=> Zymosterol. Zymosterone + NADPH + H+ <=> Zymosterol + NADP+ (R12405, EC 1.1.1.270). Catalysed by 17beta-estradiol 17-dehydrogenase / 3beta-hydroxysteroid 3-dehydrogenase: 129277634.
(13) Zymosterol <=> 5alpha-Cholest-8-en-3beta-ol. Zymosterol + NADPH + H+ <=> 5alpha-Cholest-8-en-3beta-ol + NADP+ (R07498, EC 1.3.1.72). Catalysed by Delta24-sterol reductase: 129270955, 129270956.
(14) 5alpha-Cholest-8-en-3beta-ol <=> Lathosterol. Lathosterol <=> 5alpha-Cholest-8-en-3beta-ol (R03353, EC 5.3.3.5). Catalysed by cholestenol Delta-isomerase: 129257746, 129257748, 129283567.
(15) Lathosterol <=> 7-Dehydrocholesterol. Lathosterol + 2 Ferrocytochrome b5 + Oxygen + 2 H+ <=> 7-Dehydrocholesterol + 2 Ferricytochrome b5 + 2 H2O (R07215, EC 1.14.19.20). Catalysed by Delta7-sterol 5-desaturase: 129254162, 129281357, 129281630.
(16) 7-Dehydrocholesterol <=> Cholesterol. Cholesterol + NAD+ <=> 7-Dehydrocholesterol + NADH + H+ (R01451, EC 1.3.1.21). Catalysed by 7-dehydrocholesterol reductase: 129269240. Alternatively: Cholesterol + NADP+ <=> 7-Dehydrocholesterol + NADPH + H+ (R01456, EC 1.3.1.21). Catalysed by 7-dehydrocholesterol reductase: 129269240.

N-glycan precursor biosynthesis (module M00055, complete in this genome):
(1) Dolichyl phosphate <=> N-Acetyl-D-glucosaminyldiphosphodolichol. UDP-N-acetyl-alpha-D-glucosamine + Dolichyl phosphate <=> UMP + N-Acetyl-D-glucosaminyldiphosphodolichol (R05969, EC 2.7.8.15). Catalysed by UDP-N-acetylglucosamine--dolichyl-phosphate N-acetylglucosaminephosphotransferase: 129266353.
(2) N-Acetyl-D-glucosaminyldiphosphodolichol <=> N,N'-Chitobiosyldiphosphodolichol. UDP-N-acetyl-D-glucosamine + N-Acetyl-D-glucosaminyldiphosphodolichol <=> UDP + N,N'-Chitobiosyldiphosphodolichol (R05970, EC 2.4.1.141). Catalysed by beta-1,4-N-acetylglucosaminyltransferase: 129257093; beta-1,4-N-acetylglucosaminyltransferase: 129271514.
(3) N,N'-Chitobiosyldiphosphodolichol <=> (GlcNAc)2 (Man)1 (PP-Dol)1. GDP-D-mannose + N,N'-Chitobiosyldiphosphodolichol <=> GDP + G00003 (R05972, EC 2.4.1.142). Catalysed by beta-1,4-mannosyltransferase: 129269131, 129269137.
(4) (GlcNAc)2 (Man)1 (PP-Dol)1 <=> (GlcNAc)2 (Man)2 (PP-Dol)1. GDP-D-mannose + G00003 <=> GDP + G00004 (R05973, EC 2.4.1.132). Catalysed by alpha-1,3/alpha-1,6-mannosyltransferase: 129271001, 129271004.
(5) (GlcNAc)2 (Man)2 (PP-Dol)1 <=> (GlcNAc)2 (Man)3 (PP-Dol)1. GDP-D-mannose + G00004 <=> GDP + G00005 (R06238, EC 2.4.1.257). Catalysed by alpha-1,3/alpha-1,6-mannosyltransferase: 129271001, 129271004.
(6) (GlcNAc)2 (Man)3 (PP-Dol)1 <=> (GlcNAc)2 (Man)4 (PP-Dol)1. G00005 + GDP-D-mannose <=> G10526 + GDP (R06127, EC 2.4.1.131). Catalysed by alpha-1,2-mannosyltransferase: 129260749.
(7) (GlcNAc)2 (Man)4 (PP-Dol)1 <=> (GlcNAc)2 (Man)5 (PP-Dol)1. G10526 + GDP-D-mannose <=> G00006 + GDP (R06128, EC 2.4.1.131). Catalysed by alpha-1,2-mannosyltransferase: 129260749.
(8) (GlcNAc)2 (Man)5 (PP-Dol)1 <=> (GlcNAc)2 (Man)6 (PP-Dol)1. Dolichyl phosphate D-mannose + G00006 <=> Dolichyl phosphate + G10595 (R06258, EC 2.4.1.258). Catalysed by alpha-1,3-mannosyltransferase: 129276410.
(9) (GlcNAc)2 (Man)6 (PP-Dol)1 <=> (GlcNAc)2 (Man)7 (PP-Dol)1. Dolichyl phosphate D-mannose + G10595 <=> Dolichyl phosphate + G10596 (R06259, EC 2.4.1.259). Catalysed by alpha-1,2-mannosyltransferase: 129278466, 129279366.
(10) (GlcNAc)2 (Man)7 (PP-Dol)1 <=> (GlcNAc)2 (Man)8 (PP-Dol)1. Dolichyl phosphate D-mannose + G10596 <=> Dolichyl phosphate + G10597 (R06260, EC 2.4.1.260). Catalysed by alpha-1,6-mannosyltransferase: 129255669.
(11) (GlcNAc)2 (Man)8 (PP-Dol)1 <=> (GlcNAc)2 (Man)9 (PP-Dol)1. Dolichyl phosphate D-mannose + G10597 <=> Dolichyl phosphate + G00007 (R06261, EC 2.4.1.261). Catalysed by alpha-1,2-mannosyltransferase: 129278466, 129279366.
(12) From the substrate of step 1: Dolichyl phosphate <=> Dolichyl beta-D-glucosyl phosphate. UDP-glucose + Dolichyl phosphate <=> UDP + Dolichyl beta-D-glucosyl phosphate (R01005, EC 2.4.1.117). Catalysed by dolichyl-phosphate beta-glucosyltransferase: 129260815.
(13) Dolichyl beta-D-glucosyl phosphate + (GlcNAc)2 (Man)9 (PP-Dol)1 <=> (Glc)1 (GlcNAc)2 (Man)9 (PP-Dol)1. Dolichyl D-glucosyl phosphate + G00007 <=> Dolichyl phosphate + G10598 (R06262, EC 2.4.1.267). Catalysed by alpha-1,3-glucosyltransferase: 129270785, 129270792.
(14) (Glc)1 (GlcNAc)2 (Man)9 (PP-Dol)1 <=> (Glc)2 (GlcNAc)2 (Man)9 (PP-Dol)1. Dolichyl D-glucosyl phosphate + G10598 <=> Dolichyl phosphate + G10599 (R06263, EC 2.4.1.265). Catalysed by alpha-1,3-glucosyltransferase: 129261353.
(15) (Glc)2 (GlcNAc)2 (Man)9 (PP-Dol)1 <=> (Glc)3 (GlcNAc)2 (Man)9 (PP-Dol)1. Dolichyl D-glucosyl phosphate + G10599 <=> Dolichyl phosphate + G00008 (R06264, EC 2.4.1.256). Catalysed by alpha-1,2-glucosyltransferase: 129256692.
